364317.0 (lanl/friendlyNets): Glyoxylate and dicarboxylate metabolism
Organism: Verminephrobacter eiseniae
15 reactions and 24 genes.
The model file names no subsystems; reactions are grouped by the subsystem or pathway that their identifiers have in BiGG, VMH, KEGG or MetaCyc, so a group may be only a fragment of its pathway.

reaction | equation | compartment | EC | gene rule | PMID
(3R)-3-Hydroxybutanoyl-CoA hydro-lyase | (R)-3-Hydroxybutanoyl-CoA <=> Crotonyl-CoA + H2O | cytosol | 4.2.1.55 | WP_265298150.1 or WP_011811566.1 | -
(R)-Glycerate:NAD+ oxidoreductase | Glycerate + NAD <=> Tartronate semialdehyde + NADH + H+ | cytosol | 1.1.1.60 | WP_265305660.1 or WP_041950663.1 | -
hydroxypyruvate aldose-ketose-isomerase | Hydroxypyruvate <=> Tartronate semialdehyde | cytosol | 5.3.1.22 | WP_265306813.1 | -
(R)-Glycerate:NADP+ oxidoreductase | NADP + Glycerate <=> NADPH + H+ + Tartronate semialdehyde | cytosol | 1.1.1.60 | WP_265305660.1 or WP_041950663.1 | -
isocitrate glyoxylate-lyase (succinate-forming) | Isocitrate <=> Succinate + Glyoxalate | cytosol | 4.1.3.1 | WP_011809675.1 or WP_011810816.1 | -
Glycolate:NADP+ oxidoreductase | Glycolate + NADP <=> NADPH + Glyoxalate + H+ | cytosol | 1.1.1.26, 1.1.1.79 | WP_265303642.1 or WP_265303642.1 | -
Glycolate:NAD+ oxidoreductase | NAD + Glycolate <=> NADH + Glyoxalate + H+ | cytosol | 1.1.1.26, 1.1.1.29, 1.1.99.14 | WP_265303642.1 | -
4-hydroxy-2-oxoglutarate glyoxylate-lyase (pyruvate-forming) | 4-Hydroxy-2-oxoglutarate <=> Pyruvate + Glyoxalate | cytosol | 4.1.3.16, 4.1.3.42 | WP_265307303.1 and WP_265307303.1 | -
(3S)-3-carboxy-3-hydroxypropanoyl-CoA glyoxylate-lyase (acetyl-CoA-forming) | Malyl-CoA <=> Acetyl-CoA + Glyoxalate | cytosol | 4.1.3.24 | WP_265305733.1 | -
(R,R)-tartrate hydro-lyase (oxaloacetate-forming) | Tartrate => H2O + Oxaloacetate | cytosol | 4.2.1.32 | WP_011810786.1 or WP_041949994.1 or WP_265304384.1 or WP_265307590.1 | -
(R)-3-Hydroxybutanoyl-CoA:NADP+ oxidoreductase | NADP + (R)-3-Hydroxybutanoyl-CoA <=> NADPH + H+ + Acetoacetyl-CoA | cytosol | 1.1.1.36 | WP_011810096.1 | -
10-Formyltetrahydrofolate amidohydrolase | H2O + 10-Formyltetrahydrofolate => Formate + H+ + Tetrahydrofolate | cytosol | 3.5.1.10 | WP_265306287.1 | -
Formate:NAD+ oxidoreductase | NAD + Formate => NADH + CO2 | cytosol | 1.17.1.9, 1.2.1.2 | WP_265307017.1 or WP_265307229.1 or WP_011810134.1 or WP_011810130.1 or WP_265307228.1 | -
2-Phosphoglycolate phosphohydrolase | 2-Phosphoglycolate + H2O => Phosphate + Glycolate | cytosol | 3.1.3.18 | WP_265304982.1 or WP_265304982.1 or WP_265307128.1 | -
Glycolate:oxygen 2-oxidoreductase | O2 + Glycolate => H2O2 + Glyoxalate | cytosol | 1.1.3.15 | WP_265306391.1 | -

Genes: WP_265298150.1, WP_011811566.1, WP_265305660.1, WP_041950663.1, WP_011809675.1, WP_011810816.1, WP_011810786.1, WP_041949994.1, WP_265304384.1, WP_265307590.1, WP_265303642.1, WP_265306813.1, WP_011810096.1, WP_265306391.1, WP_265307303.1, WP_265306287.1, WP_265307017.1, WP_265307229.1, WP_011810134.1, WP_011810130.1, WP_265307228.1, WP_265304982.1, WP_265307128.1, WP_265305733.1